poly(ribitol phosphate) wall teichoic acid biosynthesis I (B. subtilis) in an organism or community that the file does not name
Subsystem of NM10 (wtscott31/megasphaera-mjr8396c-gem), a genome-scale metabolic model of an organism or community that the file does not name. It holds 5 reactions and 7 genes.

1. ATP phosphohydrolase (protein-secreting) (rxn00062_c0), EC 7.1.2.2
   H2O + ATP -> H+ + ADP + Phosphate  (cytosol)
   Genes: APHY01000028_1_17 or APHY01000035_1_20 or APHY01000036_1_18 or APHY01000076_1_5 or APHY01000083_1_9
   KEGG R00086; MetaNetX MNXR96131

2. UDP-N-acetyl-D-glucosamine 2-epimerase (rxn00292_c0), EC 5.1.3.14
   H2O + UDP-N-acetylglucosamine -> UDP + N-Acetyl-D-mannosamine  (cytosol)
   Genes: APHY01000028_1_9
   KEGG R00414; MetaNetX MNXR105025

3. UDP-N-acetyl-D-glucosamine 2-epimerase (rxn00297_c0), EC 5.1.3.14
   UDP-N-acetylglucosamine <-> UDP-N-acetyl-D-mannosamine  (cytosol)
   Genes: APHY01000028_1_9
   MetaNetX MNXR105024

4. N-acetyl-D-mannosamine N-acetylmannosaminohydrolase (rxn01953_c0), EC 5.1.3.14
   H2O + UDP-N-acetyl-D-mannosamine -> UDP + N-Acetyl-D-mannosamine  (cytosol)
   Genes: APHY01000028_1_9
   MetaNetX MNXR107680

5. UDP-N-acetyl-D-glucosamine:undecaprenyl-phosphate N-acetyl-D-glucosamine phosphotransferase (rxn08040_c0), EC 2.7.8.33
   UDP-N-acetylglucosamine + Undecaprenylphosphate <-> UMP + Undecaprenyl diphospho N-acetyl-glucosamine  (cytosol)
   Genes: APHY01000028_1_8

Genes: APHY01000028_1_17, APHY01000035_1_20, APHY01000036_1_18, APHY01000076_1_5, APHY01000083_1_9, APHY01000028_1_9, APHY01000028_1_8